One subsystem of SRR22360819_bin.13 (ParkinsonLab/Chicken_microbiome), a genome-scale metabolic model of an organism or community that the file does not name: 25 reactions and 1 gene.

1. 2,5-dioxopentanoate:NADP+ 5-oxidoreductase, EC 1.2.1.3, 1.1.1.70
   H2O + NADP + 2,5-Dioxopentanoate ⇌ 2 H+ + NADPH + 2-Oxoglutarate  (cytosol)
   Genes: k141_161366_23903_22527
   KEGG R00264; MetaNetX MNXR106443

2. Acetaldehyde:NAD+ oxidoreductase, EC 1.2.1.3, 1.1.1.70
   H2O + NAD + Acetaldehyde → 2 H+ + Acetate + NADH  (cytosol)
   Genes: k141_161366_23903_22527
   KEGG R00710; MetaNetX MNXR95749

3. 3-aminopropanal:NAD+ oxidoreductase, EC 1.2.1.3, 1.1.1.70
   2 H+ + NADH + beta-Alanine ⇌ H2O + NAD + 3-Aminopropanal  (cytosol)
   Genes: k141_161366_23903_22527
   KEGG R00904; MetaNetX MNXR95748

4. D-Glyceraldehyde:NAD+ oxidoreductase, EC 1.2.1.3, 1.1.1.70
   H2O + NAD + D-Glyceraldehyde → 2 H+ + NADH + Glycerate  (cytosol)
   Genes: k141_161366_23903_22527
   KEGG R01752; MetaNetX MNXR100310

5. 4-Aminobutyraldehyde:NAD+ oxidoreductase, EC 1.2.1.3, 1.1.1.70
   H2O + NADP + 4-Aminobutanal → 2 H+ + NADPH + GABA  (cytosol)
   Genes: k141_161366_23903_22527
   KEGG R01986; MetaNetX MNXR94991

6. 4-aminobutanal:NAD+ 1-oxidoreductase, EC 1.2.1.3, 1.1.1.70
   H2O + NAD + 4-Aminobutanal → 2 H+ + NADH + GABA  (cytosol)
   Genes: k141_161366_23903_22527
   KEGG R02549; MetaNetX MNXR95191

7. Indole-3-acetaldehyde:NAD+ oxidoreductase, EC 1.2.1.3, 1.1.1.70
   H2O + NAD + Indoleacetaldehyde ⇌ 2 H+ + NADH + Indoleacetate  (cytosol)
   Genes: k141_161366_23903_22527
   KEGG R02678; MetaNetX MNXR95744

8. 2-Propyn-1-al:NAD+ oxidoreductase, EC 1.2.1.3, 1.1.1.70
   H2O + NAD + 2-Propyn-1-al ⇌ 2 H+ + NADH + Propynoate  (cytosol)
   Genes: k141_161366_23903_22527
   KEGG R02940; MetaNetX MNXR107839

9. D-Glucuronolactone:NAD+ oxidoreductase, EC 1.2.1.3, 1.1.1.70
   2 H2O + NAD + Glucurone → 3 H+ + NADH + D-Glucarate  (cytosol)
   Genes: k141_161366_23903_22527
   KEGG R02957; MetaNetX MNXR95753

10. 4-Trimethylammoniobutanal:NAD+ 1-oxidoreductase, EC 1.2.1.3, 1.1.1.70
   H2O + NAD + 4-Trimethylammoniobutanal ⇌ 2 H+ + NADH + gamma-butyrobetaine  (cytosol)
   Genes: k141_161366_23903_22527
   KEGG R03283; MetaNetX MNXR108074

11. 3,4-Dihydroxyphenylacetaldehyde:NAD+ oxidoreductase, EC 1.2.1.3, 1.1.1.70
   H2O + NAD + Protocatechuatealdehyde ⇌ 2 H+ + NADH + Homoprotocatechuate  (cytosol)
   Genes: k141_161366_23903_22527
   KEGG R03300; MetaNetX MNXR94831

12. (S)-Methylmalonate semialdehyde:NAD+ oxidoreductase, EC 1.2.1.3, 1.1.1.70
   H2O + NAD + 3-Oxo-2-methylpropanoate ⇌ 2 H+ + NADH + Methylmalonate  (cytosol)
   Genes: k141_161366_23903_22527

13. Imidazole acetaldehyde:NAD+ oxidoreductase, EC 1.2.1.3, 1.1.1.70
   H2O + NAD + Imidazole acetaldehyde ⇌ 2 H+ + NADH + 4-Imidazoleacetate  (cytosol)
   Genes: k141_161366_23903_22527
   KEGG R04065; MetaNetX MNXR95745

14. 3alpha,7alpha-Dihydroxy-5beta-cholestan-26-al:NAD+ oxidoreductase, EC 1.2.1.3, 1.1.1.70
   H2O + NAD + 3alpha,7alpha-Dihydroxy-5beta-cholestan-26-al ⇌ 2 H+ + NADH + 3alpha,7alpha-Dihydroxy-5beta-cholestanate  (cytosol)
   Genes: k141_161366_23903_22527
   KEGG R04506; MetaNetX MNXR108934

15. 3,4-Dihydroxymandelaldehyde:NAD+ oxidoreductase, EC 1.2.1.3, 1.1.1.70
   H2O + NAD + 3,4-Dihydroxymandelaldehyde ⇌ 2 H+ + NADH + Dihydroxymandelic acid  (cytosol)
   Genes: k141_161366_23903_22527
   KEGG R04882; MetaNetX MNXR109188

16. 3-Methoxy-4-hydroxyphenylglycolaldehyde:NAD+ oxidoreductase, EC 1.2.1.3, 1.1.1.70
   H2O + NAD + 3-Methoxy-4-hydroxyphenylglycolaldehyde ⇌ 2 H+ + NADH + Vanillylmandelic acid  (cytosol)
   Genes: k141_161366_23903_22527
   KEGG R04891; MetaNetX MNXR109196

17. 5-Hydroxyindoleacetaldehyde:NAD+ oxidoreductase, EC 1.2.1.3, 1.1.1.70
   H2O + NAD + 5-Hydroxyindoleacetaldehyde ⇌ 2 H+ + NADH + 5-Hydroxyindoleacetate  (cytosol)
   Genes: k141_161366_23903_22527
   KEGG R04903; MetaNetX MNXR109205

18. N4-Acetylaminobutanal:NAD+ oxidoreductase, EC 1.2.1.3, 1.1.1.70
   H2O + NAD + N4-Acetylaminobutanal ⇌ 2 H+ + NADH + 4-Acetamidobutanoate  (cytosol)
   Genes: k141_161366_23903_22527
   KEGG R05050; MetaNetX MNXR101805

19. Chloroacetaldehyde:NAD+ oxidoreductase, EC 1.2.1.3, 1.1.1.70
   H2O + NAD + 2-Chloroethanal ⇌ 2 H+ + NADH + Chloroacetic acid  (cytosol)
   Genes: k141_161366_23903_22527
   KEGG R05286; MetaNetX MNXR109457

20. Aldehyde:NAD+ oxidoreductase, EC 1.2.1.3, 1.1.1.70
   H2O + NAD + Perillaldehyde ⇌ 2 H+ + NADH + Perillic acid  (cytosol)
   Genes: k141_161366_23903_22527
   KEGG R06366; MetaNetX MNXR110183

21. 1-octanal dehydrogenase (NAD+), EC 1.2.1.3, 1.1.1.70
   H2O + NAD + octanal ⇌ 2 H+ + NADH + octanoate  (cytosol)
   Genes: k141_161366_23903_22527
   MetaNetX MNXR95760

22. fatty aldehyde dehydrogenase, EC 1.2.1.3, 1.1.1.70
   H2O + NAD + 1-Octanal ⇌ 2 H+ + NADH + octanoate  (cytosol)
   Genes: k141_161366_23903_22527

23. aldehyde dehydrogenase, putative / antiquitin, putative, EC 1.2.1.3, 1.1.1.70
   H2O + NADP + Acetaldehyde → 2 H+ + Acetate + NADPH  (cytosol)
   Genes: k141_161366_23903_22527

24. 3-Butyn-1-al:NAD+ oxidoreductase, EC 1.2.1.3, 1.1.1.70
   H2O + NAD + 3-Butyn-1-al ⇌ 2 H+ + NADH + 3-Butynoate  (cytosol)
   Genes: k141_161366_23903_22527

25. ALDEHYDE DEHYDROGENASE, EC 1.2.1.3, 1.1.1.70
   H2O + NAD + 2-Oxopropanal → 2 H+ + Pyruvate + NADH  (cytosol)
   Genes: k141_161366_23903_22527

Subsystem: aromatic biogenic amine degradation (bacteria)